One subsystem of AGORA2 Staphylococcus aureus M1199, a genome-scale metabolic model of Staphylococcus aureus M1199, version 2.01: 17 reactions and 16 genes.

reaction | equation | compartment | EC | gene rule | PMID
ATP phosphoribosyltransferase | ATP + 5-Phospho-alpha-D-ribose 1-diphosphate -> Diphosphate + 1-(5-Phosphoribosyl)-ATP | cytosol | 2.4.2.17 | 1158475.3.1059_2.peg | -
phosphoribosyl-ATP pyrophosphatase | H2O + 1-(5-Phosphoribosyl)-ATP -> H+ + Diphosphate + 1-(5-Phosphoribosyl)-AMP | cytosol | 3.6.1.31 | 1158475.3.1051_5_4.peg | -
phosphoribosyl-AMP cyclohydrolase | H2O + 1-(5-Phosphoribosyl)-AMP -> 1-(5-Phosphoribosyl)-5-[(5-phosphoribosylamino)methylideneamino]imidazole-4-carboxamide | cytosol | 3.5.4.19 | 1158475.3.1051_5_4.peg | -
1-(5-phosphoribosyl)-5-[(5-phosphoribosylamino)methylideneamino)imidazole-4-carboxamide isomerase | 1-(5-Phosphoribosyl)-5-[(5-phosphoribosylamino)methylideneamino]imidazole-4-carboxamide <-> 5-[(5-phospho-1-deoxyribulos-1-ylamino)methylideneamino]-1-(5-phosphoribosyl)imidazole-4-carboxamide | cytosol | 5.3.1.16 | 1158475.3.1053_6.peg | -
Imidazole-glycerol-3-phosphate synthase | L-glutamine + 5-[(5-phospho-1-deoxyribulos-1-ylamino)methylideneamino]-1-(5-phosphoribosyl)imidazole-4-carboxamide -> 5-Amino-1-(5-Phospho-D-ribosyl)imidazole-4-carboxamide + D-erythro-1-(Imidazol-4-yl)glycerol 3-phosphate + L-glutamate + H+ | cytosol | 2.4.2.- | 1158475.3.1054_7.peg | -
imidazoleglycerol-phosphate dehydratase | D-erythro-1-(Imidazol-4-yl)glycerol 3-phosphate -> H2O + 3-(Imidazol-4-yl)-2-oxopropyl phosphate | cytosol | 4.2.1.19 | 1158475.3.1055_8.peg | -
Histidinol-phosphate aminotransferase (EC 2.6.1.9) | 2-Oxoglutarate + L-Histidinol phosphate <-> L-glutamate + 3-(Imidazol-4-yl)-2-oxopropyl phosphate | cytosol | 2.6.1.9 | U75_RS09555 and U75_RS13165 | -
histidinol-phosphatase | H2O + L-Histidinol phosphate -> L-Histidinol + phosphate | cytosol | 3.1.3.15 | - | -
histidinol dehydrogenase | H2O + L-Histidinol + 2 NAD+ -> 3 H+ + L-histidine + 2 NADH | cytosol | 1.1.1.23 | 1158475.3.1057_15.peg | -
Histidase | L-histidine -> Ammonium + Urocanate | cytosol | 4.3.1.3 | U75_RS09770 | -
Urocanase | H2O + Urocanate -> 4-Imidazolone-5-propanoate | cytosol | 4.2.1.49 | U75_RS07855 | -
Imidazolonepropionase | 4-Imidazolone-5-propanoate + H2O -> N-Formimidoyl-L-glutamate + H+ | cytosol | 3.5.2.7 | U75_RS07850 | -
formimidoylglutamase | N-Formimidoyl-L-glutamate + H2O + H+ -> Formamide + L-glutamate | cytosol | 3.5.3.8 | U75_RS07870 | -
L-histidinol:NAD+ oxidoreductase | L-Histidinol + NAD+ <-> H+ + L-Histidinal + NADH | cytosol | - | U75_RS09560 | -
L-histidinal:NAD+ oxidoreductase | H2O + L-Histidinal + NAD+ -> 2 H+ + L-histidine + NADH | cytosol | - | U75_RS09560 | -
Imidazole Acetaldeyde Dehydrogenase | H2O + imidazole-4-acetaldehyde + NAD+ -> 2 H+ + imidazol-4-ylacetate + NADH | cytosol | 1.2.1.3 | U75_RS06470 or U75_RS05580 | -
iad[c] amidohydrolase | H2O + Indole-3-acetamide -> indole-3-acetate + Ammonium | cytosol | 3.5.1.4 | U75_RS06015 | -

Subsystem: Histidine metabolism